One subsystem of filtered-Reactions.tbl (DriesClose/Validation-PaRMMoSaHN), a genome-scale metabolic model of an organism or community that the file does not name: 5 reactions and 5 genes.

1. Testosterone:NADP+ 17-oxidoreductase, EC 1.1.1.64
   NADP + Testosterone <-> H+ + NADPH + Androstenedione  (cytosol)
   Genes: EABAIN_01540 or EABAIN_01890 or EABAIN_06590 or EABAIN_10490
   KEGG R01838; MetaNetX MNXR107199

2. 5alpha-pregnane-3,20-dione:NADP+ 5-oxidoreductase, EC 1.3.1.22, 1.3.1.4, 1.3.1.30
   H+ + NADPH + Progesterone -> NADP + 5alpha-Pregnane-3,20-dione  (cytosol)
   Genes: EABAIN_02840
   KEGG R02208; MetaNetX MNXR107374

3. 5alpha-cholestan-3-one:NADP+ delta4-oxidoreductase, EC 1.3.1.22, 1.3.1.4, 1.3.1.30
   H+ + NADPH + Cholestenone -> NADP + 5alpha-Cholestan-3-one  (cytosol)
   Genes: EABAIN_02840
   KEGG R02610; MetaNetX MNXR107614

4. 4,5alpha-dihydrocortisone:NADP+ delta4-oxidoreductase, EC 1.3.1.22, 1.3.1.4, 1.3.1.30
   H+ + NADPH + Cortisone -> NADP + 4,5alpha-Dihydrocortisone  (cytosol)
   Genes: EABAIN_02840
   KEGG R02892; MetaNetX MNXR107805

5. 5alpha-Dihydrodeoxycorticosterone:NADP+ 5-oxidoreductase, EC 1.3.1.22, 1.3.1.4, 1.3.1.30
   H+ + NADPH + DOC -> NADP + Allopregnane-21-ol-3,20-dione  (cytosol)
   Genes: EABAIN_02840
   KEGG R08954; MetaNetX MNXR112444

Subsystem: 11-oxyandrogens biosynthesis